460384.0 (lanl/friendlyNets): Glyoxylate and dicarboxylate metabolism
Organism: Enterocloster lavalensis
8 reactions and 18 genes.
The model file names no subsystems; reactions are grouped by the subsystem or pathway that their identifiers have in BiGG, VMH, KEGG or MetaCyc, so a group may be only a fragment of its pathway.

1. (R)-Glycerate:NAD+ oxidoreductase (rxn01280_c0), EC 1.1.1.60
   NAD + Glycerate <-> Tartronate semialdehyde + NADH + H+  (cytosol)
   Genes: SET65772.1 or SEU14098.1

2. (R)-Glycerate:NADP+ oxidoreductase (rxn01281_c0), EC 1.1.1.60
   NADP + Glycerate <-> NADPH + H+ + Tartronate semialdehyde  (cytosol)
   Genes: SET65772.1 or SEU14098.1

3. (R,R)-tartrate hydro-lyase (oxaloacetate-forming) (rxn00245_c0), EC 4.2.1.32
   Tartrate -> H2O + Oxaloacetate  (cytosol)
   Genes: SEU09707.1 or SET55232.1 or SEU09695.1 or SEU09714.1 or SEU09700.1 or SET55261.1

4. 4-hydroxy-2-oxoglutarate glyoxylate-lyase (pyruvate-forming) (rxn00328_c0), EC 4.1.3.16, 4.1.3.42
   4-Hydroxy-2-oxoglutarate <-> Pyruvate + Glyoxalate  (cytosol)
   Genes: (SET09380.1 or SET75923.1 or SES93443.1 or SET96598.1 or SET68853.1 or SEU07638.1) and (SET09380.1 or SET75923.1 or SES93443.1 or SET96598.1 or SET68853.1 or SEU07638.1)

5. Glycolate:NADP+ oxidoreductase (rxn00324_c0), EC 1.1.1.26, 1.1.1.79
   Glycolate + NADP <-> Glyoxalate + NADPH + H+  (cytosol)
   Genes: SET80851.1 or SET80851.1

6. Glycolate:NAD+ oxidoreductase (rxn00512_c0), EC 1.1.1.26, 1.1.1.29, 1.1.99.14
   NAD + Glycolate <-> NADH + Glyoxalate + H+  (cytosol)
   Genes: SET80851.1

7. Formate:NAD+ oxidoreductase (rxn00371_c0), EC 1.17.1.9, 1.2.1.2
   NAD + Formate -> NADH + CO2  (cytosol)
   Genes: SET90947.1

8. 2-Phosphoglycolate phosphohydrolase (rxn00980_c0), EC 3.1.3.18
   2-Phosphoglycolate + H2O -> Phosphate + Glycolate  (cytosol)
   Genes: SEU03562.1 or SET63648.1